Nitrotoluene degradation in Salmonella enterica subsp. enterica serovar Heidelberg str. B182
Subsystem of Path2Models BMID000000142085, a genome-scale metabolic model of Salmonella enterica subsp. enterica serovar Heidelberg str. B182. It holds 4 reactions and 9 genes.
The model assigns no subsystems; reactions are grouped by the KEGG pathway of their KEGG reaction, so a group may be only a fragment of its pathway. Arrows are two-way because the pipeline did not curate directions.

- 2,4-Diamino-6-nitrotoluene <=> 2,4-Diamino-6-hydroxylaminotoluene in the intracellular. R08034 (EC 1.12.7.2, 1.12.99.6, 1.2.7.1, 1.2.7.4, 1.2.99.2, 2.1.1.245), encoded by SU5_02147 or SU5_02148 or SU5_02391 or SU5_02392 or SU5_03645 or SU5_03648.
- H2O + 2-hydroxylamino-4,6-dinitrotoluene + 2 NAD(+) <=> 2 H(+) + 2 NADH(2-) + 2,4,6-trinitrotoluene in the intracellular. R08042 (EC 1.-.-.-), encoded by SU5_01268 or SU5_01543 or SU5_02050.
- 2 H(+) + 2 NADH(2-) + 2,4,6-trinitrotoluene <=> 4-hydroxylamino-2,6-dinitrotoluene + H2O + 2 NAD(+) in the intracellular. R08017 (EC 1.-.-.-), encoded by SU5_01268 or SU5_01543 or SU5_02050.
- 2 H(+) + 2,4,6-trinitrotoluene + 2 NADPH <=> 4-hydroxylamino-2,6-dinitrotoluene + H2O + 2 NADP(+) in the intracellular. R08014 (EC 1.-.-.-, 1.7.1.-), encoded by SU5_01268 or SU5_01543 or SU5_02050.